One subsystem of Supplementary File 1_model (mcemmsi/System-Biology-Modelling), a genome-scale metabolic model of Acetivibrio thermocellus ATCC 27405: 6 reactions and 9 genes.

1. glutamatesynthase(NADPH), EC 1.4.1.13
   2-Oxoglutarate + gln-l + H+ + Nicotinamide adenine dinucleotide phosphate - reduced => 2 glu-l + Nicotinamide adenine dinucleotide phosphate  (cytosol)
   Genes: CTHE_RS01025 and CTHE_RS01030 and CTHE_RS01045

2. glutamatedehydrogenase(NADP), EC 1.4.1.4
   glu-l + H2O + Nicotinamide adenine dinucleotide phosphate <=> 2-Oxoglutarate + H+ + Nicotinamide adenine dinucleotide phosphate - reduced + Ammonium  (cytosol)
   Genes: gdhA

3. L-alaninetransaminase, EC 2.6.1.2
   2-Oxoglutarate + ala-l <=> glu-l + Pyruvate  (cytosol)

4. glutaminesynthetase, EC 6.3.1.2
   ATP C10H12N5O13P3 + glu-l + Ammonium => ADP C10H12N5O10P2 + gln-l + H+ + Phosphate  (cytosol)
   Genes: glnA or CTHE_RS07965 or CTHE_RS04465

5. Glutaminyl-tRNAsynthetase, EC 6.1.1.18
   ATP C10H12N5O13P3 + gln-l + TRNA(Gln) => AMP C10H12N5O7P + L-Glutaminyl-tRNA(Gln) + Diphosphate  (cytosol)
   Genes: CTHE_RS04740

6. Glutamyl-tRNAsynthetase, EC 6.1.1.17
   ATP C10H12N5O13P3 + glu-l + TRNA (Glu) => AMP C10H12N5O7P + L-Glutamyl-tRNA(Glu) + Diphosphate  (cytosol)
   Genes: gltX

Subsystem: Glutamate Metabolism